Pathway: Arginine and proline metabolism - Staphylococcus aureus subsp. aureus MW2 (CA-MRSA)
KEGG pathway sam00330
Organism: Staphylococcus aureus subsp. aureus MW2 (CA-MRSA) (Prokaryotes > Bacteria > Bacilli > Staphylococcus)
Derived from the reference map by orthology, which does not show that the pathway is active here.
Class: Metabolism > Amino acid metabolism

Proline metabolism (module M00972, complete in this genome):
Step 1: L-Ornithine <=> L-Glutamate 5-semialdehyde. L-Ornithine + 2-Oxoglutarate <=> L-Glutamate 5-semialdehyde + L-Glutamate (R00667, EC 2.6.1.13). Catalysed by ornithine--oxo-acid transaminase: MW0159, rocD (MW0839).
Step 2: L-Glutamate 5-semialdehyde <=> (S)-1-Pyrroline-5-carboxylate. L-Glutamate 5-semialdehyde <=> (S)-1-Pyrroline-5-carboxylate + H2O (R03314). Non-enzymatic.
Step 3: (S)-1-Pyrroline-5-carboxylate <=> L-Proline. L-Proline + NAD+ <=> (S)-1-Pyrroline-5-carboxylate + NADH + H+ (R01248, EC 1.5.1.2). Catalysed by pyrroline-5-carboxylate reductase: ORFID:MW1457 (MW1457). Alternatively: L-Proline + NADP+ <=> (S)-1-Pyrroline-5-carboxylate + NADPH + H+ (R01251, EC 1.5.1.2). Catalysed by pyrroline-5-carboxylate reductase: ORFID:MW1457.
Step 4: L-Proline => (S)-1-Pyrroline-5-carboxylate. L-Proline + Quinone <=> (S)-1-Pyrroline-5-carboxylate + Hydroquinone (R01253, EC 1.5.5.2). Catalysed by proline dehydrogenase: ORFID:MW1707 (MW1707).

Further reactions:
- N4-Acetylaminobutanal => 4-Acetamidobutanoate. N4-Acetylaminobutanal + NAD+ + H2O <=> 4-Acetamidobutanoate + NADH + H+ (R05050, EC 1.2.1.3). Catalysed by aldehyde dehydrogenase (NAD+): aldA (MW0142), ORFID:MW2046 (MW2046).
- L-Glutamate 5-semialdehyde => L-Glutamate. L-Glutamate 5-semialdehyde + NADP+ + H2O <=> L-Glutamate + NADPH + H+ (R13148, EC 1.2.1.88). Catalysed by 1-pyrroline-5-carboxylate dehydrogenase: rocA (MW2475).
- L-Arginine => L-Ornithine. L-Arginine + H2O <=> L-Ornithine + Urea (R00551, EC 3.5.3.1). Catalysed by arginase: arg (MW2091).
- N(omega)-Hydroxyarginine => Nitric oxide. 2 N(omega)-Hydroxyarginine + Reduced flavodoxin + 2 Oxygen <=> 2 L-Citrulline + 2 Nitric oxide + Oxidized flavodoxin + 2 H2O (R11713, EC 1.14.14.47). Catalysed by nitric-oxide synthase, bacterial: ORFID:MW1855 (MW1855).
- L-Arginine => N(omega)-Hydroxyarginine. 2 L-Arginine + 2 Reduced flavodoxin + 2 Oxygen <=> 2 N(omega)-Hydroxyarginine + 2 Oxidized flavodoxin + 2 H2O (R11712, EC 1.14.14.47). Catalysed by nitric-oxide synthase, bacterial: ORFID:MW1855.
- 4-Aminobutyraldehyde => 4-Aminobutanoate. 4-Aminobutyraldehyde + NADP+ + H2O <=> 4-Aminobutanoate + NADPH + H+ (R01986, EC 1.2.1.3). Catalysed by aldehyde dehydrogenase (NAD+): aldA, ORFID:MW2046.
- 4-Aminobutyraldehyde => 4-Aminobutanoate. 4-Aminobutyraldehyde + NAD+ + H2O <=> 4-Aminobutanoate + NADH + H+ (R02549, EC 1.2.1.3). Catalysed by aldehyde dehydrogenase (NAD+): aldA, ORFID:MW2046.
- L-Glutamate 5-semialdehyde => L-Glutamate. L-Glutamate 5-semialdehyde + NAD+ + H2O <=> L-Glutamate + NADH + H+ (R00245, EC 1.2.1.88). Catalysed by 1-pyrroline-5-carboxylate dehydrogenase: rocA.
- (S)-1-Pyrroline-5-carboxylate => L-Glutamate. (S)-1-Pyrroline-5-carboxylate + NAD+ + 2 H2O <=> L-Glutamate + NADH + H+ (R00707, EC 1.2.1.88). Catalysed by 1-pyrroline-5-carboxylate dehydrogenase: rocA.
- L-1-Pyrroline-3-hydroxy-5-carboxylate => Hydroxyproline. Hydroxyproline + NAD+ <=> L-1-Pyrroline-3-hydroxy-5-carboxylate + NADH + H+ (R03291, EC 1.5.1.2). Catalysed by pyrroline-5-carboxylate reductase: ORFID:MW1457.
- L-1-Pyrroline-3-hydroxy-5-carboxylate => Hydroxyproline. Hydroxyproline + NADP+ <=> L-1-Pyrroline-3-hydroxy-5-carboxylate + NADPH + H+ (R03293, EC 1.5.1.2). Catalysed by pyrroline-5-carboxylate reductase: ORFID:MW1457.
- L-4-Hydroxyglutamate semialdehyde => L-erythro-4-Hydroxyglutamate. L-erythro-4-Hydroxyglutamate + NADH + H+ <=> L-4-Hydroxyglutamate semialdehyde + NAD+ + H2O (R05051, EC 1.2.1.88). Catalysed by 1-pyrroline-5-carboxylate dehydrogenase: rocA.
- L-erythro-4-Hydroxyglutamate => (4R)-4-Hydroxy-2-oxoglutarate. D-Aspartate + (4R)-4-Hydroxy-2-oxoglutarate <=> Oxaloacetate + L-erythro-4-Hydroxyglutamate (R05053, EC 2.6.1.21). Catalysed by D-alanine transaminase: MW1693.
- L-1-Pyrroline-3-hydroxy-5-carboxylate => L-erythro-4-Hydroxyglutamate. L-1-Pyrroline-3-hydroxy-5-carboxylate + NAD+ + 2 H2O <=> L-erythro-4-Hydroxyglutamate + NADH + H+ (R04444, EC 1.2.1.88). Catalysed by 1-pyrroline-5-carboxylate dehydrogenase: rocA.
- L-1-Pyrroline-3-hydroxy-5-carboxylate => L-erythro-4-Hydroxyglutamate. L-1-Pyrroline-3-hydroxy-5-carboxylate + NADP+ + 2 H2O <=> L-erythro-4-Hydroxyglutamate + NADPH + H+ (R04445, EC 1.2.1.88). Catalysed by 1-pyrroline-5-carboxylate dehydrogenase: rocA.

Compounds on the reference map, across all species:
Peptide; S-Adenosyl-L-methionine; Pyruvate; L-Glutamate; Glyoxylate; L-Arginine; L-Ornithine; Urea; Putrescine; L-Proline; Agmatine; Sarcosine; p-Coumaroyl-CoA; Creatine; Spermidine; 4-Aminobutanoate; Feruloyl-CoA; 5-Aminopentanoate; N-Carbamoylputrescine; L-Aspartate 4-semialdehyde; Nitric oxide; 4-Aminobutyraldehyde; Guanidinoacetate; Spermine; D-Proline; Creatinine; Homocarnosine; 1,3-Diaminopropane; 4-Guanidinobutanoate; N-Carbamoylsarcosine; 5-Amino-2-oxopentanoic acid; S-Adenosylmethioninamine; Hydroxyproline; L-Glutamate 5-semialdehyde; N-Acetyl-L-glutamate 5-semialdehyde; Nopaline; Phosphocreatine; N-Methylhydantoin; 4-Guanidinobutanal; N-Acetylputrescine; 4-Acetamidobutanoate; 4-Guanidinobutanamide; Phosphoguanidinoacetate; L-Glutamyl 5-phosphate; N2-Succinyl-L-arginine; Norspermidine; N2-Succinyl-L-ornithine; 1-Pyrroline-2-carboxylate; 5-Guanidino-2-oxopentanoate; (S)-1-Pyrroline-5-carboxylate; Octopine; L-1-Pyrroline-3-hydroxy-5-carboxylate; trans-3-Hydroxy-L-proline; N-Succinyl-L-glutamate; N-Succinyl-L-glutamate 5-semialdehyde; N(omega)-Hydroxyarginine; N4-Acetylaminobutanal; L-4-Hydroxyglutamate semialdehyde; L-Arginine phosphate; (4R)-4-Hydroxy-2-oxoglutarate; L-erythro-4-Hydroxyglutamate; Feruloylputrescine; gamma-L-Glutamylputrescine; gamma-Glutamyl-gamma-aminobutyraldehyde; 4-(L-gamma-Glutamylamino)butanoate; Carboxyspermidine; Carboxynorspermidine; p-Coumaroylputrescine; cis-3-Hydroxy-L-proline; N1-(3-Aminopropyl)agmatine; N1-[(S)-3-amino-3-carboxypropyl]agmatine

Modules complete in this genome:
- Proline degradation, proline => glutamate (M00970)
- Proline metabolism (M00972)

Related pathways:
- Citrate cycle (TCA cycle); Arginine biosynthesis; Alanine, aspartate and glutamate metabolism; Glycine, serine and threonine metabolism; Cysteine and methionine metabolism; Lysine degradation; beta-Alanine metabolism; D-Amino acid metabolism; Glutathione metabolism; Glyoxylate and dicarboxylate metabolism; Butanoate metabolism; Pantothenate and CoA biosynthesis
